A KEGG organism pathway
Organism: Xylella fastidiosa 9a5c (Prokaryotes > Bacteria > other Gammaproteobacteria > Xylella)
Genes are placed on KEGG's reference pathway by orthology. The organism may not use every step.

[Reactions]
Daidzin => Daidzein. Daidzin + H2O <=> Daidzein + beta-D-Glucose (R13051, EC 3.2.1.21). Catalysed by beta-glucosidase: XF_0439, XF_0845.
Genistin => Genistein. Genistin + H2O <=> Genistein + beta-D-Glucose (R13052, EC 3.2.1.21). Catalysed by beta-glucosidase: XF_0439, XF_0845.
Isoquercitrin => Quercetin. Isoquercitrin + H2O <=> Quercetin + beta-D-Glucose (R13065, EC 3.2.1.21). Catalysed by beta-glucosidase: XF_0439, XF_0845.
Naringenin 7-O-beta-D-glucoside => Naringenin. Naringenin 7-O-beta-D-glucoside + H2O <=> Naringenin + beta-D-Glucose (R13081, EC 3.2.1.21). Catalysed by beta-glucosidase: XF_0439, XF_0845.

Name of this pathway: Degradation of flavonoids - Xylella fastidiosa 9a5c
KEGG pathway xfa00946
Class: Metabolism > Biosynthesis of other secondary metabolites
